One subsystem of W295_S160.asm1 (Gibbons-Lab/2023_cdiff_venturelli), a genome-scale metabolic model of an organism or community that the file does not name: 63 reactions and 30 genes.
The model file names no subsystems; reactions are grouped by the subsystem or pathway that their identifiers have in BiGG, VMH, KEGG or MetaCyc, so a group may be only a fragment of its pathway.

1. 1,2 diacylglycerol transport via flipping (periplasm to cytoplasm, n-C12:0)
   1,2-Diacyl-sn-glycerol (didodecanoyl, n-C12:0) [periplasm] -> 1,2-Diacyl-sn-glycerol (didodecanoyl, n-C12:0) [cytosol]

2. 1,2 diacylglycerol transport via flipping (periplasm to cytoplasm, n-C14:1)
   1,2-Diacyl-sn-glycerol (ditetradec-7-enoyl, n-C14:1) [periplasm] -> 1,2-Diacyl-sn-glycerol (ditetradec-7-enoyl, n-C14:1) [cytosol]

3. 2-Acyl-sn-glycero-3-phosphoethanolamine (n-C12:0) transporter via facilitated diffusion (periplasm)
   2-Acyl-sn-glycero-3-phosphoethanolamine (n-C12:0) [periplasm] -> 2-Acyl-sn-glycero-3-phosphoethanolamine (n-C12:0) [cytosol]

4. 2-Acyl-sn-glycero-3-phosphoglycerol (n-C12:0) transporter via facilitated diffusion (periplasm)
   2-Acyl-sn-glycero-3-phosphoglycerol (n-C12:0) [periplasm] -> 2-Acyl-sn-glycero-3-phosphoglycerol (n-C12:0) [cytosol]

5. 2-Acyl-sn-glycero-3-phosphoglycerol (n-C14:0) transporter via facilitated diffusion (periplasm)
   2-Acyl-sn-glycero-3-phosphoglycerol (n-C14:0) [periplasm] -> 2-Acyl-sn-glycero-3-phosphoglycerol (n-C14:0) [cytosol]

6. 2-Acyl-sn-glycero-3-phosphoglycerol (n-C14:1) transporter via facilitated diffusion (periplasm)
   2-Acyl-sn-glycero-3-phosphoglycerol (n-C14:1) [periplasm] -> 2-Acyl-sn-glycero-3-phosphoglycerol (n-C14:1) [cytosol]

7. 2-Acyl-sn-glycero-3-phosphoglycerol (n-C16:0) transporter via facilitated diffusion (periplasm)
   2-Acyl-sn-glycero-3-phosphoglycerol (n-C16:0) [periplasm] -> 2-Acyl-sn-glycero-3-phosphoglycerol (n-C16:0) [cytosol]

8. 2-Acyl-sn-glycero-3-phosphoglycerol (n-C16:1) transporter via facilitated diffusion (periplasm)
   2-Acyl-sn-glycero-3-phosphoglycerol (n-C16:1) [periplasm] -> 2-Acyl-sn-glycero-3-phosphoglycerol (n-C16:1) [cytosol]

9. 2-Acyl-sn-glycero-3-phosphoglycerol (n-C18:0) transporter via facilitated diffusion (periplasm)
   2-Acyl-sn-glycero-3-phosphoglycerol (n-C18:0) [periplasm] -> 2-Acyl-sn-glycero-3-phosphoglycerol (n-C18:0) [cytosol]

10. 2-Acyl-sn-glycero-3-phosphoglycerol (n-C18:1) transporter via facilitated diffusion (periplasm)
   2-Acyl-sn-glycero-3-phosphoglycerol (n-C18:1) [periplasm] -> 2-Acyl-sn-glycero-3-phosphoglycerol (n-C18:1) [cytosol]

11. Acetaldehyde reversible transport (periplasm)
   Acetaldehyde [periplasm] <-> Acetaldehyde [cytosol]
   Genes: none (spontaneous)

12. AEP transport via ABC system periplasm
   2-Aminoethylphosphonate [periplasm] + ATP [cytosol] + H2O [cytosol] -> 2-Aminoethylphosphonate [cytosol] + ADP [cytosol] + H+ [cytosol] + Phosphate [cytosol]
   Genes: W295_S160_k141_90_114 and W295_S160_k141_90_115

13. D-alanyl-D-alanine (DalaDala) transport via ABC system (periplasm)
   D-Alanyl-D-alanine [periplasm] + ATP [cytosol] + H2O [cytosol] -> ADP [cytosol] + D-Alanyl-D-alanine [cytosol] + H+ [cytosol] + Phosphate [cytosol]
   Genes: W295_S160_k141_8_49 or W295_S160_k141_8_667 or (W295_S160_k141_8_47 and W295_S160_k141_8_49) or (W295_S160_k141_8_48 and W295_S160_k141_8_667)

14. L-alanine transport in via proton symport (periplasm)
   L-Alanine [periplasm] + H+ [periplasm] -> L-Alanine [cytosol] + H+ [cytosol]
   Genes: W295_S160_k141_120_189

15. Arginine/agmatine antiport (periplasm)
   Agmatine [cytosol] + L-Arginine [periplasm] <-> Agmatine [periplasm] + L-Arginine [cytosol]
   Genes: W295_S160_k141_52_94

16. L-arginine transport via ABC system (periplasm), EC 3.6.3.21
   L-Arginine [periplasm] + ATP [cytosol] + H2O [cytosol] -> ADP [cytosol] + L-Arginine [cytosol] + H+ [cytosol] + Phosphate [cytosol]
   Genes: W295_S160_k141_89_62 or W295_S160_k141_8_468

17. L-aspartate transport via ABC system (periplasm), EC 3.6.3.21
   L-Aspartate [periplasm] + ATP [cytosol] + H2O [cytosol] -> ADP [cytosol] + L-Aspartate [cytosol] + H+ [cytosol] + Phosphate [cytosol]
   Genes: W295_S160_k141_8_468

18. Transport of (r)-3-hydroxybutanoate [extraorganism-cytosol](passive)
   (R)-3-Hydroxybutanoate [periplasm] + H+ [periplasm] -> (R)-3-Hydroxybutanoate [cytosol] + H+ [cytosol]
   Genes: W295_S160_k141_8_615

19. R 3 Hydroxy acid transport diffusion C40   periplasm
   (R)-3-Hydroxybutanoate [periplasm] <-> (R)-3-Hydroxybutanoate [cytosol]

20. Cellobiose transport via PEPPyr PTS
   Cellobiose [extracellular space] + Phosphoenolpyruvate [cytosol] -> 6-Phospho-beta-D-glucosyl-(1,4)-D-glucose [cytosol] + Pyruvate [cytosol]
   Genes: W295_S160_k141_145_1 or W295_S160_k141_145_6 or (W295_S160_k141_145_3 and W295_S160_k141_145_4 and W295_S160_k141_151_32)

21. L-Cysteinylglycine (Cys-Gly) transport via ABC system (periplasm)
   ATP [cytosol] + Cys Gly [periplasm] + H2O [cytosol] -> ADP [cytosol] + Cys Gly [cytosol] + H+ [cytosol] + Phosphate [cytosol]
   Genes: W295_S160_k141_8_49 or W295_S160_k141_8_667 or (W295_S160_k141_8_48 and W295_S160_k141_8_667)

22. Choline transport via ABC system (periplasm)
   ATP [cytosol] + Choline [periplasm] + H2O [cytosol] -> ADP [cytosol] + Choline [cytosol] + H+ [cytosol] + Phosphate [cytosol]
   Genes: W295_S160_k141_122_38 or W295_S160_k141_8_634

23. CO2 transporter via diffusion (periplasm)
   CO2 [periplasm] <-> CO2 [cytosol]
   Genes: none (spontaneous)

24. Creatine transport via proton symport  reversible  periplasm
   Creatine cytosol [periplasm] + H+ [periplasm] -> Creatine cytosol [cytosol] + H+ [cytosol]

25. L-cysteine uptake via ABC system (periplasm), EC 3.6.3.21
   ATP [cytosol] + L-Cysteine [periplasm] + H2O [cytosol] -> ADP [cytosol] + L-Cysteine [cytosol] + H+ [cytosol] + Phosphate [cytosol]
   Genes: W295_S160_k141_120_100 or (W295_S160_k141_120_100 and W295_S160_k141_120_102)

26. Co transport via diffusion (periplasm to cytosol)
   Carbon monoxide [periplasm] <-> Carbon monoxide [cytosol]
   Genes: none (spontaneous)

27. M-diaminopimelic acid ABC transport (periplasm)
   Meso-2,6-Diaminoheptanedioate [periplasm] + ATP [cytosol] + H2O [cytosol] -> Meso-2,6-Diaminoheptanedioate [cytosol] + ADP [cytosol] + H+ [cytosol] + Phosphate [cytosol]
   Genes: W295_S160_k141_120_102

28. Ethanol reversible transport via diffusion (periplasm)
   Ethanol [periplasm] <-> Ethanol [cytosol]
   Genes: none (spontaneous)

29. Sn-glycerol-3-phosphoethanolamine transport via ABC system (periplasm)
   ATP [cytosol] + Sn-Glycero-3-phosphoethanolamine [periplasm] + H2O [cytosol] -> ADP [cytosol] + Sn-Glycero-3-phosphoethanolamine [cytosol] + H+ [cytosol] + Phosphate [cytosol]

30. Sn-glycerol-3-phosphoglycerol transport via ABC system (periplasm)
   ATP [cytosol] + Glycerophosphoglycerol [periplasm] + H2O [cytosol] -> ADP [cytosol] + Glycerophosphoglycerol [cytosol] + H+ [cytosol] + Phosphate [cytosol]

31. L-glutamate transport via ABC system (periplasm), EC 3.6.3.21
   ATP [cytosol] + L-Glutamate [periplasm] + H2O [cytosol] -> ADP [cytosol] + L-Glutamate [cytosol] + H+ [cytosol] + Phosphate [cytosol]
   Genes: W295_S160_k141_8_468

32. Glycine betaine transport via ABC system (periplasm)
   ATP [cytosol] + Glycine betaine [periplasm] + H2O [cytosol] -> ADP [cytosol] + Glycine betaine [cytosol] + H+ [cytosol] + Phosphate [cytosol]
   Genes: W295_S160_k141_122_38 or W295_S160_k141_8_634

33. Glycine transport via facillitated diffusion
   Glycine [cytosol] <-> Glycine [periplasm]

34. Guanine transport in via proton symport (periplasm)
   Guanine [periplasm] + H+ [periplasm] -> Guanine [cytosol] + H+ [cytosol]
   Genes: W295_S160_k141_8_16

35. H2O transport via diffusion (periplasm)
   H2O [periplasm] <-> H2O [cytosol]
   Genes: none (spontaneous)

36. Hypoxanthine transport in via proton symport (periplasm)
   H+ [periplasm] + Hypoxanthine [periplasm] -> H+ [cytosol] + Hypoxanthine [cytosol]
   Genes: W295_S160_k141_8_16

37. L-leucine transport via ABC system (periplasm)
   ATP [cytosol] + H2O [cytosol] + L-Leucine [periplasm] -> ADP [cytosol] + H+ [cytosol] + L-Leucine [cytosol] + Phosphate [cytosol]
   Genes: W295_S160_k141_8_468

38. L-leucine reversible transport via proton symport (periplasm)
   H+ [periplasm] + L-Leucine [periplasm] -> H+ [cytosol] + L-Leucine [cytosol]
   Genes: W295_S160_k141_52_210 or W295_S160_k141_8_18

39. 2-O-alpha-mannosyl-D-glycerate transport via PEP:Pyr PTS (periplasm)
   2(alpha-D-Mannosyl)-D-glycerate [periplasm] + Phosphoenolpyruvate [cytosol] -> 2(alpha-D-Mannosyl-6-phosphate)-D-glycerate [cytosol] + Pyruvate [cytosol]
   Genes: W295_S160_k141_103_112

40. L-methionine transport via ABC system (periplasm)
   ATP [cytosol] + H2O [cytosol] + L-Methionine [periplasm] -> ADP [cytosol] + H+ [cytosol] + L-Methionine [cytosol] + Phosphate [cytosol]
   Genes: W295_S160_k141_26_86 or W295_S160_k141_8_444 or W295_S160_k141_8_468

41. Phosphatidate transport via ABC system (n-C12:0, periplasm)
   ATP [cytosol] + H2O [cytosol] + 1,2-didodecanoyl-sn-glycerol 3-phosphate [cytosol] -> ADP [cytosol] + H+ [cytosol] + 1,2-didodecanoyl-sn-glycerol 3-phosphate [periplasm] + Phosphate [cytosol]
   Genes: W295_S160_k141_52_14

42. Phosphatidate transport via ABC system (n-C14:1, periplasm)
   ATP [cytosol] + H2O [cytosol] + 1,2-ditetradec-7-enoyl-sn-glycerol 3-phosphate [cytosol] -> ADP [cytosol] + H+ [cytosol] + 1,2-ditetradec-7-enoyl-sn-glycerol 3-phosphate [periplasm] + Phosphate [cytosol]
   Genes: W295_S160_k141_52_14

43. Phosphatidylethanolamine transport via ABC system (n-C12:0, periplasm)
   ATP [cytosol] + H2O [cytosol] + Phosphatidylethanolamine (didodecanoyl, n-C12:0) [cytosol] -> ADP [cytosol] + H+ [cytosol] + Phosphatidylethanolamine (didodecanoyl, n-C12:0) [periplasm] + Phosphate [cytosol]
   Genes: W295_S160_k141_52_14

44. Phosphatidylglycerol transport via ABC system (n-C12:0, periplasm)
   ATP [cytosol] + H2O [cytosol] + Phosphatidylglycerol (didodecanoyl, n-C12:0) [cytosol] -> ADP [cytosol] + H+ [cytosol] + Phosphatidylglycerol (didodecanoyl, n-C12:0) [periplasm] + Phosphate [cytosol]
   Genes: W295_S160_k141_52_14

45. Phosphatidylglycerol transport via ABC system (n-C14:0, periplasm)
   ATP [cytosol] + H2O [cytosol] + Phosphatidylglycerol (ditetradecanoyl, n-C14:0) [cytosol] -> ADP [cytosol] + H+ [cytosol] + Phosphatidylglycerol (ditetradecanoyl, n-C14:0) [periplasm] + Phosphate [cytosol]
   Genes: W295_S160_k141_52_14

46. Phosphatidylglycerol transport via ABC system (n-C14:1, periplasm)
   ATP [cytosol] + H2O [cytosol] + Phosphatidylglycerol (ditetradec-7-enoyl, n-C14:1) [cytosol] -> ADP [cytosol] + H+ [cytosol] + Phosphatidylglycerol (ditetradec-7-enoyl, n-C14:1) [periplasm] + Phosphate [cytosol]
   Genes: W295_S160_k141_52_14

47. Phosphatidylglycerol transport via ABC system (n-C16:0, periplasm)
   ATP [cytosol] + H2O [cytosol] + Phosphatidylglycerol (dihexadecanoyl, n-C16:0) [cytosol] -> ADP [cytosol] + H+ [cytosol] + Phosphatidylglycerol (dihexadecanoyl, n-C16:0) [periplasm] + Phosphate [cytosol]
   Genes: W295_S160_k141_52_14

48. Phosphatidylglycerol transport via ABC system (n-C16:1, periplasm)
   ATP [cytosol] + H2O [cytosol] + Phosphatidylglycerol (dihexadec-9-enoyl, n-C16:1) [cytosol] -> ADP [cytosol] + H+ [cytosol] + Phosphatidylglycerol (dihexadec-9-enoyl, n-C16:1) [periplasm] + Phosphate [cytosol]
   Genes: W295_S160_k141_52_14

49. Phosphatidylglycerol transport via ABC system (n-C18:0, periplasm)
   ATP [cytosol] + H2O [cytosol] + Phosphatidylglycerol (dioctadecanoyl, n-C18:0) [cytosol] -> ADP [cytosol] + H+ [cytosol] + Phosphatidylglycerol (dioctadecanoyl, n-C18:0) [periplasm] + Phosphate [cytosol]
   Genes: W295_S160_k141_52_14

50. Phosphatidylglycerol transport via ABC system (n-C18:1, periplasm)
   ATP [cytosol] + H2O [cytosol] + Phosphatidylglycerol (dioctadec-11-enoyl, n-C18:1) [cytosol] -> ADP [cytosol] + H+ [cytosol] + Phosphatidylglycerol (dioctadec-11-enoyl, n-C18:1) [periplasm] + Phosphate [cytosol]
   Genes: W295_S160_k141_52_14

51. Phosphate transport in via three Na+ symporter (periplasm)
   3 Sodium [periplasm] + Phosphate [periplasm] -> 3 Sodium [cytosol] + Phosphate [cytosol]

52. Putrescine transport via ABC system (periplasm), EC 3.6.3.31
   ATP [cytosol] + H2O [cytosol] + Putrescine [periplasm] -> ADP [cytosol] + H+ [cytosol] + Phosphate [cytosol] + Putrescine [cytosol]
   Genes: W295_S160_k141_125_94 or W295_S160_k141_8_468

53. R 3 Hydroxy acid transport diffusion C100   periplasm
   3 hydroxydecanoic acid [periplasm] <-> 3 hydroxydecanoic acid [cytosol]

54. R 3 Hydroxy acid transport diffusion C101   periplasm
   3 Hydroxy 4Z decenic acid [periplasm] <-> 3 Hydroxy 4Z decenic acid [cytosol]

55. Sulfite transport via ABC system (periplasm)
   ATP [cytosol] + H2O [cytosol] + Sulfite [periplasm] -> ADP [cytosol] + H+ [cytosol] + Phosphate [cytosol] + Sulfite [cytosol]
   Genes: W295_S160_k141_122_38 or W295_S160_k141_139_33

56. Chromate transport via ABC system (periplasm)
   ATP [cytosol] + Chromate [periplasm] + H2O [cytosol] -> ADP [cytosol] + Chromate [cytosol] + H+ [cytosol] + Phosphate [cytosol]
   Genes: W295_S160_k141_122_38 or W295_S160_k141_139_33

57. Chromate transport out via proton antiport (cytoplasm to periplasm)
   Chromate [cytosol] + H+ [periplasm] -> Chromate [periplasm] + H+ [cytosol]

58. L-isoleucine transport via ABC system (periplasm)
   ATP [cytosol] + H2O [cytosol] + L-Isoleucine [periplasm] -> ADP [cytosol] + H+ [cytosol] + L-Isoleucine [cytosol] + Phosphate [cytosol]
   Genes: W295_S160_k141_8_468

59. L-isoleucine transport out via proton antiport (periplasm)
   H+ [periplasm] + L-Isoleucine [cytosol] -> H+ [cytosol] + L-Isoleucine [periplasm]

60. Ammonium transport out via K+ antiport (periplasm)
   Potassium [cytosol] + Ammonium [periplasm] -> Potassium [periplasm] + Ammonium [cytosol]

61. Nickel transport out via antiport (periplasm)
   H+ [periplasm] + Potassium [periplasm] + Nickel [cytosol] -> H+ [cytosol] + Potassium [cytosol] + Nickel [periplasm]
   Genes: W295_S160_k141_8_321

62. L-valine transport via ABC system (periplasm)
   ATP [cytosol] + H2O [cytosol] + L-Valine [periplasm] -> ADP [cytosol] + H+ [cytosol] + Phosphate [cytosol] + L-Valine [cytosol]
   Genes: W295_S160_k141_8_468

63. L-valine transport out via proton antiport (periplasm)
   H+ [periplasm] + L-Valine [cytosol] -> H+ [cytosol] + L-Valine [periplasm]

Genes: W295_S160_k141_90_114, W295_S160_k141_90_115, W295_S160_k141_8_49, W295_S160_k141_8_667, W295_S160_k141_8_47, W295_S160_k141_8_48, W295_S160_k141_120_189, W295_S160_k141_52_94, W295_S160_k141_89_62, W295_S160_k141_8_468, W295_S160_k141_8_615, W295_S160_k141_145_1, W295_S160_k141_145_6, W295_S160_k141_145_3, W295_S160_k141_145_4, W295_S160_k141_151_32, W295_S160_k141_122_38, W295_S160_k141_8_634, W295_S160_k141_139_33, W295_S160_k141_120_100, W295_S160_k141_120_102, W295_S160_k141_8_16, W295_S160_k141_52_210, W295_S160_k141_8_18, W295_S160_k141_103_112, W295_S160_k141_26_86, W295_S160_k141_8_444, W295_S160_k141_8_321, W295_S160_k141_52_14, W295_S160_k141_125_94

Subsystem: Transport, Inner Membrane